Reactions with no subsystem in an organism or community that the file does not name
Subsystem of iTT548 (Fxe/biomodels), a genome-scale metabolic model of an organism or community that the file does not name. It holds 4 reactions and 2 genes.

reaction | equation | compartment | EC | gene rule | PMID
prephenate dehydratase | Hydron + Prephenate → H2O + CO2 + Phenylpyruvate | cytoplasm | 4.2.1.51 | - | -
glucosamine-6-phosphate deaminase | H2O + D-Glucosamine 6-phosphate → D-Fructose 6-phosphate + Ammonia | cytoplasm | 3.5.99.6 | TTC1074 | -
gluconate 5-dehydrogenase (NAD+) | Hydron + Nicotinamide adenine dinucleotide (NADH) + 5-Dehydro-D-gluconate → Nicotinamide adenine dinucleotide (NAD) + D-Gluconate | cytoplasm | 1.1.1.69 | TTC0235 | -
gluconate 5-dehydrogenase (NADP+) | Hydron + Reduced nicotinamide adenine dinucleotide phosphate (NADPH) + 5-Dehydro-D-gluconate → Nicotinamide adenine dinucleotide phosphate (NADP) + D-Gluconate | cytoplasm | 1.1.1.69 | TTC0235 | -

Genes: TTC1074, TTC0235